Valine, leucine and isoleucine degradation in Dermabacter vaginalis
Subsystem of 1630135.4 (emmamglass/ProbioticsAndWomensHealth), a genome-scale metabolic model of Dermabacter vaginalis. It holds 12 reactions and 6 genes.
The model file names no subsystems; reactions are grouped by the subsystem or pathway that their identifiers have in BiGG, VMH, KEGG or MetaCyc, so a group may be only a fragment of its pathway.
Identifiers like dva:DAD186_13060 are KEGG genes, often of other species, which seem to stand in for this genome's matching genes.

- L-Valine + 2-Oxoglutarate <-> L-Glutamate + 3-Methyl-2-oxobutanoate in the cytosol. Valine Transaminase (EC 2.6.1.42, 2.6.1.6), encoded by dva:DAD186_13060.
- L-Isoleucine + 2-Oxoglutarate <-> L-Glutamate + 3MOP in the cytosol. Isoleucine Transaminase (EC 2.6.1.42), encoded by dva:DAD186_13060.
- L-Leucine + 2-Oxoglutarate <-> L-Glutamate + 4MOP in the cytosol. BRANCHED-CHAINAMINOTRANSFERLEU-RXN (EC 2.6.1.42, 2.6.1.6, 2.6.1.67), encoded by dva:DAD186_13060.
- TPP + 4MOP + H+ <-> 3-Methyl-1-hydroxybutyl-TPP + CO2 in the cytosol. 3-methyl-2-oxobutanoate dehydrogenase, 4-Methyl-2-oxopentanoate transforming (EC 1.2.4.4), encoded by stq:Spith_2022.
- 3MOP + TPP + H+ <-> 2-Methyl-1-hydroxybutyl-TPP + CO2 in the cytosol. 3-methyl-2-oxobutanoate dehydrogenase, 3-Methyl-2-oxopentanoate transforming (EC 1.2.4.4), encoded by stq:Spith_2022.
- TPP + H+ + 3-Methyl-2-oxobutanoate <-> CO2 + 2-Methyl-1-hydroxypropyl-TPP in the cytosol. 3-methyl-2-oxobutanoate dehydrogenase (EC 1.2.4.4), encoded by stq:Spith_2022.
- 2-Methyl-1-hydroxypropyl-TPP + Lipoamide <-> TPP + S-(2-Methylpropionyl)-dihydrolipoamide in the cytosol. 3-methyl-2-oxobutanoate dehydrogenase, 2-Methyl-1-hydroxypropyl-ThPP transforming (EC 1.2.4.4), encoded by stq:Spith_2022.
- 3-Oxo-2-methylpropanoate + H2O + NAD <-> Methylmalonate + NADH + 2 H+ in the cytosol. (S)-Methylmalonate semialdehyde:NAD+ oxidoreductase (EC 1.2.1.3), encoded by cste:H3L98_00110.
- Methacrylyl-CoA + H2O <-> (S)-3-Hydroxyisobutyryl-CoA in the cytosol. (S)-3-Hydroxyisobutyryl-CoA hydro-lyase (EC 4.2.1.17), encoded by dex:HWD60_13890.
- Dimethylacryloyl-CoA + H2O <-> 3-Hydroxyisovaleryl-CoA in the cytosol. Enoyl-Coa Hydratase, 3-Hydroxyisovaleryl-Coa Forming (EC 4.2.1.17), encoded by dex:HWD60_13890.
- 2-methyl-3-hydroxy-butyryl-CoA <-> Tiglyl-CoA + H2O in the cytosol. Unsaturated Acyl-Coa Hydratase (EC 4.2.1.17), encoded by dex:HWD60_13890.
- ATP + Propionyl-CoA + H2CO3 -> D-methylmalonyl-CoA + ADP + Phosphate + H+ in the cytosol. Propionyl-Coa Carboxylase (EC 6.4.1.3), encoded by dva:DAD186_15380 or dva:DAD186_15420.

Genes: stq:Spith_2022, dva:DAD186_13060, cste:H3L98_00110, dex:HWD60_13890, dva:DAD186_15380, dva:DAD186_15420